One subsystem of Rectum.out.p_ctg.gfa.seq.fa.len.circular.fa.143 (ParkinsonLab/ChickenGIT_modeling), a genome-scale metabolic model of an organism or community that the file does not name: 11 reactions and 2 genes.

1. Adenosine:phosphate alpha-D-ribosyltransferase, EC 2.4.2.1
   Phosphate + Adenosine <=> Ribose 1-phosphate + Adenine  (cytosol)
   Genes: Rectum_out_p_ctg_gfa_seq_fa_len_circular_1139362_1140063
   KEGG R01561; MetaNetX MNXR103343

2. Deoxyadenosine:orthophosphate ribosyltransferase, EC 2.4.2.1
   Phosphate + Deoxyadenosine <=> Adenine + deoxyribose-1-phosphate  (cytosol)
   Genes: Rectum_out_p_ctg_gfa_seq_fa_len_circular_1139362_1140063
   KEGG R02557; MetaNetX MNXR103344

3. Deoxyguanosine:orthophosphate ribosyltransferase, EC 2.4.2.2, 2.4.2.4
   Phosphate + Deoxyguanosine <=> deoxyribose-1-phosphate + Guanine  (cytosol)
   Genes: Rectum_out_p_ctg_gfa_seq_fa_len_circular_1139362_1140063 or Rectum_out_p_ctg_gfa_seq_fa_len_circular_237673_238911
   KEGG R01969; MetaNetX MNXR103346

4. guanosine:phosphate alpha-D-ribosyltransferase, EC 2.4.2.1
   Phosphate + Guanosine <=> Ribose 1-phosphate + Guanine  (cytosol)
   Genes: Rectum_out_p_ctg_gfa_seq_fa_len_circular_1139362_1140063
   KEGG R02147; MetaNetX MNXR103345

5. inosine:phosphate alpha-D-ribosyltransferase, EC 2.4.2.1
   Phosphate + Inosine <=> Ribose 1-phosphate + HYXN  (cytosol)
   Genes: Rectum_out_p_ctg_gfa_seq_fa_len_circular_1139362_1140063
   KEGG R01863; MetaNetX MNXR103347

6. Deoxyinosine:orthophosphate ribosyltransferase, EC 2.4.2.2, 2.4.2.4
   Phosphate + Deoxyinosine <=> deoxyribose-1-phosphate + HYXN  (cytosol)
   Genes: Rectum_out_p_ctg_gfa_seq_fa_len_circular_1139362_1140063 or Rectum_out_p_ctg_gfa_seq_fa_len_circular_237673_238911
   KEGG R02748; MetaNetX MNXR103348

7. deoxyuridine:orthophosphate 2-deoxy-D-ribosyltransferase, EC 2.4.2.2, 2.4.2.4
   Phosphate + Deoxyuridine <=> Uracil + deoxyribose-1-phosphate  (cytosol)
   Genes: Rectum_out_p_ctg_gfa_seq_fa_len_circular_1139362_1140063 or Rectum_out_p_ctg_gfa_seq_fa_len_circular_237673_238911
   KEGG R02484; MetaNetX MNXR97818

8. purine-nucleoside:phosphate ribosyltransferase, EC 2.4.2.1
   Phosphate + Nebularine <=> Ribose 1-phosphate + Purine  (cytosol)
   Genes: Rectum_out_p_ctg_gfa_seq_fa_len_circular_1139362_1140063
   KEGG R08368; MetaNetX MNXR103350

9. N-Ribosylnicotinamide:orthophosphate ribosyltransferase, EC 2.4.2.1
   Phosphate + N-Ribosylnicotinamide => H+ + Ribose 1-phosphate + Nicotinamide  (cytosol)
   Genes: Rectum_out_p_ctg_gfa_seq_fa_len_circular_1139362_1140063
   KEGG R02294; MetaNetX MNXR103048

10. Nicotinate D-ribonucleoside:orthophosphate ribosyltransferase, EC 2.4.2.1
   Phosphate + Nicotinate D-ribonucleoside => H+ + Ribose 1-phosphate + Niacin  (cytosol)
   Genes: Rectum_out_p_ctg_gfa_seq_fa_len_circular_1139362_1140063
   KEGG R02295; MetaNetX MNXR102011

11. Xanthosine:orthophosphate ribosyltransferase, EC 2.4.2.1
   Phosphate + Xanthosine => Ribose 1-phosphate + XAN  (cytosol)
   Genes: Rectum_out_p_ctg_gfa_seq_fa_len_circular_1139362_1140063
   KEGG R02297; MetaNetX MNXR103349

Genes: Rectum_out_p_ctg_gfa_seq_fa_len_circular_1139362_1140063, Rectum_out_p_ctg_gfa_seq_fa_len_circular_237673_238911

Subsystem: inosine 5'-phosphate degradation